One subsystem of XR_RA (itsamit/BovineGut), a genome-scale metabolic model of an organism or community that the file does not name: 14 reactions and 11 genes.
The model file names no subsystems; reactions are grouped by the subsystem or pathway that their identifiers have in BiGG, VMH, KEGG or MetaCyc, so a group may be only a fragment of its pathway.

reaction | equation | compartment | EC | gene rule | PMID
chenodeoxycholoyltaurine amidohydrolase | Taurochenodeoxycholate + H2O <-> Taurine + Chenodiol | c0ra | 3.5.1.24, 3.5.1.74 | fig|6666666.1104744.peg.2012 | -
Taurocholate amidohydrolase | Taurocholate + H2O <-> Taurine + Cholate | c0ra | 3.5.1.24 | fig|6666666.1104744.peg.2012 | -
Glycocholate amidohydrolase | Glycocholate + H2O <-> Cholate + Glycine | c0ra | 3.5.1.24 | fig|6666666.1104744.peg.2012 | -
Glycochenodeoxycholate amidohydrolase | Glycochenodeoxycholate + H2O <-> Glycine + Chenodiol | c0ra | 3.5.1.24 | fig|6666666.1104744.peg.2012 | -
3alpha 7alpha 12alpha trihydroxy 5beta cholanoyl CoA propanoyl CoA C acyltransferase | Choloyl-CoA + Propionyl-CoA <-> 3alpha,7alpha,12alpha-Trihydroxy-5beta-24-oxocholestanoyl-CoA + CoA | c0ra | 2.3.1.176 | fig|6666666.1104744.peg.78 | -
3alpha 7alpha 12alpha 24 tetrahydroxy 5beta cholestanoyl CoA NAD plus oxidoreductase | 3alpha,7alpha,12alpha,24-Tetrahydroxy-5beta-cholestanoyl-CoA + NAD <-> NADH + H+ + 3alpha,7alpha,12alpha-Trihydroxy-5beta-24-oxocholestanoyl-CoA | c0ra | 1.1.1.35 | fig|6666666.1104744.peg.2092 | -
3alpha 7alpha 24 trihydroxy 5beta cholestanoyl CoA NAD plus oxidoreductase | 3alpha,7alpha,24-Trihydroxy-5beta-cholestanoyl-CoA + NAD <-> 3alpha,7alpha-Dihydroxy-5beta-24-oxocholestanoyl-CoA + NADH + H+ | c0ra | 1.1.1.35 | fig|6666666.1104744.peg.2092 | -
Propanoyl-CoA:acetyl-CoA C-acyltransferase | Chenodeoxycholoyl-CoA + Propionyl-CoA <-> CoA + 3alpha,7alpha-Dihydroxy-5beta-24-oxocholestanoyl-CoA | c0ra | 2.3.1.176 | fig|6666666.1104744.peg.78 | -
chenodeoxycholoyltaurine amidohydrolase | Taurochenodeoxycholate + H2O <-> Taurine + Chenodiol | c0pr | 3.5.1.24, 3.5.1.74 | fig|6666666.670881.peg.1656 or fig|6666666.670881.peg.1354 or fig|6666666.670881.peg.109 or fig|6666666.670881.peg.1193 or fig|6666666.670881.peg.2544 or fig|6666666.670881.peg.946 or fig|6666666.670881.peg.1944 | -
Taurocholate amidohydrolase | Taurocholate + H2O <-> Taurine + Cholate | c0pr | 3.5.1.24 | fig|6666666.670881.peg.1656 or fig|6666666.670881.peg.109 or fig|6666666.670881.peg.1354 or fig|6666666.670881.peg.1193 or fig|6666666.670881.peg.2544 or fig|6666666.670881.peg.946 or fig|6666666.670881.peg.1944 | -
Glycocholate amidohydrolase | Glycocholate + H2O <-> Cholate + Glycine | c0pr | 3.5.1.24 | fig|6666666.670881.peg.946 or fig|6666666.670881.peg.1944 or fig|6666666.670881.peg.1656 or fig|6666666.670881.peg.109 or fig|6666666.670881.peg.1354 or fig|6666666.670881.peg.1193 or fig|6666666.670881.peg.2544 | -
Glycochenodeoxycholate amidohydrolase | Glycochenodeoxycholate + H2O <-> Glycine + Chenodiol | c0pr | 3.5.1.24 | fig|6666666.670881.peg.2544 or fig|6666666.670881.peg.1193 or fig|6666666.670881.peg.1354 or fig|6666666.670881.peg.109 or fig|6666666.670881.peg.1656 or fig|6666666.670881.peg.1944 or fig|6666666.670881.peg.946 | -
3alpha 7alpha 12alpha trihydroxy 5beta cholanoyl CoA propanoyl CoA C acyltransferase | Choloyl-CoA + Propionyl-CoA <-> 3alpha,7alpha,12alpha-Trihydroxy-5beta-24-oxocholestanoyl-CoA + CoA | c0pr | 2.3.1.176 | fig|6666666.670881.peg.93 | -
Propanoyl-CoA:acetyl-CoA C-acyltransferase | Chenodeoxycholoyl-CoA + Propionyl-CoA <-> 3alpha,7alpha-Dihydroxy-5beta-24-oxocholestanoyl-CoA + CoA | c0pr | 2.3.1.176 | fig|6666666.670881.peg.93 | -

Genes: fig|6666666.1104744.peg.2012, fig|6666666.1104744.peg.78, fig|6666666.1104744.peg.2092, fig|6666666.670881.peg.1656, fig|6666666.670881.peg.1354, fig|6666666.670881.peg.109, fig|6666666.670881.peg.1193, fig|6666666.670881.peg.2544, fig|6666666.670881.peg.946, fig|6666666.670881.peg.1944, fig|6666666.670881.peg.93

Subsystem: Primary bile acid biosynthesis